One subsystem of B_producta (DriesClose/Validation-PaRMMoSaHN), a genome-scale metabolic model of an organism or community that the file does not name: 7 reactions and 1 gene.

- H2O + Retinol palmitate ⇌ H+ + Palmitate + Retinol in the cytosol. Retinyl-palmitate palmitohydrolase (EC 3.1.1.1), encoded by OCPOBL_20660.
- H2O + Cocaine ⇌ H+ + Benzoate + Methyl ecgonine in the cytosol. cocaine benzoylhydrolase (EC 3.1.1.1), encoded by OCPOBL_20660.
- H2O + Lidocaine ⇌ H+ + 2,6-DMA + N,N-Diethylglycine in the cytosol. Lidocaine amidohydrolase (EC 3.1.1.1), encoded by OCPOBL_20660.
- H2O + Monoethylglycinexylidide ⇌ H+ + 2,6-DMA + N-Ethylglycine in the cytosol. Monoethylglycinexylidide amidohydrolase (EC 3.1.1.1), encoded by OCPOBL_20660.
- H2O + Capecitabine → CO2 + 5'-Deoxy-5-fluorocytidine + 1-Pentanol in the cytosol. capecitabine hydrolase (EC 3.1.1.1), encoded by OCPOBL_20660.
- H2O + Irinotecan ⇌ H+ + SN-38 + 1,4'-Bipiperidine-1'-carboxylic acid in the cytosol. rxn12028 (EC 3.1.1.1), encoded by OCPOBL_20660.
- H2O + NPC ⇌ H+ + SN-38 + 4-Amino-1-piperidinecarboxylic acid in the cytosol. rxn12030 (EC 3.1.1.1), encoded by OCPOBL_20660.

Subsystem: retinol biosynthesis